Reactions with no subsystem in Synechococcus sp. CC9902 (part 2 of 2)
Subsystem of KBase model GCF_000012505.1, a genome-scale metabolic model of Synechococcus sp. CC9902. It holds 198 reactions and 159 genes.

- NADPH + H+ + 10-methyl-3-oxo-dodecanoyl-ACP <=> NADP + 10-methyl-3-hydroxy-dodecanoyl-ACP in the cytosol. 10-methyl-3-oxo-dodecanoyl-ACP:NADP+ oxidoreductase (EC 1.1.1.0), encoded by SYNCC9902_RS08815.
- 10-methyl-3-hydroxy-dodecanoyl-ACP => H2O + 10-methyl-trans-dodec-2-enoyl-ACP in the cytosol. 10-methyl-3-hydroxy-dodecanoyl-ACP hydro-lyase (EC 4.2.1.0), no gene assigned.
- NADH + H+ + 10-methyl-trans-dodec-2-enoyl-ACP => NAD + 10-methyl-dodecanoyl-ACP in the cytosol. 10-methyl-trans-dodec-2-enoyl-ACP:NAD+ oxidoreductase (A-specific) (EC 1.3.1.0), encoded by SYNCC9902_RS01175.
- Malonyl-acyl-carrierprotein- + 10-methyl-dodecanoyl-ACP => CO2 + ACP + 12-methyl-3-oxo-tetra-decanoyl-ACP in the cytosol. 10-methyl-dodecanoyl-ACP:malonyl-[acyl-carrier-protein] C-acyltransferase (decarboxylating) (EC 2.3.1.0), encoded by SYNCC9902_RS01480 and SYNCC9902_RS02325 and SYNCC9902_RS00780.
- NADPH + H+ + 12-methyl-3-oxo-tetra-decanoyl-ACP <=> NADP + 12-methyl-3-hydroxy-tetra-decanoyl-ACP in the cytosol. 12-methyl-3-oxo-tetra-decanoyl-ACP:NADP+ oxidoreductase (EC 1.1.1.0), encoded by SYNCC9902_RS08815.
- 12-methyl-3-hydroxy-tetra-decanoyl-ACP => H2O + 12-methyl-trans-tetra-dec-2-enoyl-ACP in the cytosol. 12-methyl-3-hydroxy-tetra-decanoyl-ACP hydro-lyase (EC 4.2.1.0), no gene assigned.
- NADH + H+ + 12-methyl-trans-tetra-dec-2-enoyl-ACP => NAD + 12-methyl-tetra-decanoyl-ACP in the cytosol. 12-methyl-trans-tetra-dec-2-enoyl-ACP:NAD+ oxidoreductase (A-specific) (EC 1.3.1.0), encoded by SYNCC9902_RS01175.
- Malonyl-acyl-carrierprotein- + 12-methyl-tetra-decanoyl-ACP => CO2 + ACP + 14-methyl-3-oxo-hexa-decanoyl-ACP in the cytosol. 12-methyl-tetra-decanoyl-ACP:malonyl-[acyl-carrier-protein] C-acyltransferase (decarboxylating) (EC 2.3.1.0), encoded by SYNCC9902_RS02325 and SYNCC9902_RS01480 and SYNCC9902_RS00780.
- NADPH + H+ + 14-methyl-3-oxo-hexa-decanoyl-ACP <=> NADP + 14-methyl-3-hydroxy-hexa-decanoyl-ACP in the cytosol. 14-methyl-3-oxo-hexa-decanoyl-ACP:NADP+ oxidoreductase (EC 1.1.1.0), encoded by SYNCC9902_RS08815.
- 14-methyl-3-hydroxy-hexa-decanoyl-ACP => H2O + 14-methyl-trans-hexa-dec-2-enoyl-ACP in the cytosol. 14-methyl-3-hydroxy-hexa-decanoyl-ACP hydro-lyase (EC 4.2.1.0), no gene assigned.
- NADH + H+ + 14-methyl-trans-hexa-dec-2-enoyl-ACP => NAD + 14-methyl-hexa-decanoyl-ACP in the cytosol. 14-methyl-trans-hexa-dec-2-enoyl-ACP:NAD+ oxidoreductase (A-specific) (EC 1.3.1.0), encoded by SYNCC9902_RS01175.
- 24 UDP-N-acetylglucosamine + Anteisoheptadecanoyllipoteichoic acid (n=24), linked, unsubstituted <=> 24 UDP + Anteisoheptadecanoyllipoteichoic acid (n=24), linked, N-acetyl-D-glucosamine in the cytosol. anteisoheptadecanoyl-lipoteichoic acid synthesis (n=24), linked, N-acetylglucosamine substituted (EC 2.7.8.-), encoded by SYNCC9902_RS10585.
- Citrate <=> Isocitrate in the cytosol. citrate hydroxymutase (EC 4.2.1.3), encoded by SYNCC9902_RS11635.
- H2O + Cyanate => Carbamate in the cytosol. carbamate hydro-lyase (EC 4.2.1.104), encoded by SYNCC9902_RS11590.
- => DNA replication in the cytosol. DNA replication, encoded by SYNCC9902_RS00600 and SYNCC9902_RS08915 and SYNCC9902_RS00980 and SYNCC9902_RS08450 and SYNCC9902_RS04465 and SYNCC9902_RS11175 and SYNCC9902_RS00675 and SYNCC9902_RS06490 and SYNCC9902_RS03650 and SYNCC9902_RS02115 and SYNCC9902_RS00010 and SYNCC9902_RS01515 and SYNCC9902_RS00295 and SYNCC9902_RS01395 and SYNCC9902_RS08475 and SYNCC9902_RS00030 and SYNCC9902_RS06520.
- Isopentenyldiphosphate + all-trans-Heptaprenyl diphosphate => PPi + H+ + Farnesylfarnesylgeraniol in the cytosol. rxn12008 (EC 2.5.1.-), encoded by SYNCC9902_RS06625.
- Isopentenyldiphosphate + Farnesylfarnesylgeraniol => PPi + H+ + Solanesyl diphosphate in the cytosol. (E)-octaprenyl-diphosphate:isopentenyl-diphosphate octaprenyltranstransferase (EC 2.5.1.-, 2.5.1.84, 2.5.1.85), encoded by SYNCC9902_RS06625.
- H2O + gly-asp-L <=> Glycine + L-Aspartate in the cytosol. aminopeptidase (EC 3.4.13.18), encoded by SYNCC9902_RS08655 or SYNCC9902_RS02830 or SYNCC9902_RS03810.
- H2O + Gly-Phe <=> Glycine + L-Phenylalanine in the cytosol. Gly-Phe aminopeptidase (EC 3.4.11.2), encoded by SYNCC9902_RS08655 or SYNCC9902_RS02830 or SYNCC9902_RS03810.
- H2O + L-alanylglycine <=> Glycine + L-Alanine in the cytosol. aminopeptidase (EC 3.4.13.18), encoded by SYNCC9902_RS08655 or SYNCC9902_RS02830 or SYNCC9902_RS03810.
- H2O + Gly-Tyr <=> Glycine + L-Tyrosine in the cytosol. Gly-Try aminopeptidase (EC 3.4.11.2), encoded by SYNCC9902_RS08655 or SYNCC9902_RS02830 or SYNCC9902_RS03810.
- H2O + Gly-Gln <=> Glycine + L-Glutamine in the cytosol. aminopeptidase (EC 3.4.13.18), encoded by SYNCC9902_RS08655 or SYNCC9902_RS02830 or SYNCC9902_RS03810.
- H2O + Gly-Cys <=> Glycine + L-Cysteine in the cytosol. Gly-Cys aminopeptidase (EC 3.4.11.2), encoded by SYNCC9902_RS08655 or SYNCC9902_RS02830 or SYNCC9902_RS03810.
- H2O + gly-glu-L <=> L-Glutamate + Glycine in the cytosol. methionyl aminopeptidase, encoded by SYNCC9902_RS08655 or SYNCC9902_RS02830 or SYNCC9902_RS03810.
- ATP + L-Glutamate + 10-Formyltetrahydrofolate => ADP + Phosphate + H+ + 10-Formyl-THF-L-glutamate in the cytosol. 10-Formyltetrahydrofolate:L-glutamate ligase (ADP-forming) (EC 6.3.2.12, 6.3.2.17), encoded by SYNCC9902_RS07745.
- H2O + ala-L-glu-L <=> L-Glutamate + L-Alanine in the cytosol. methionyl aminopeptidase, encoded by SYNCC9902_RS08655 or SYNCC9902_RS02830 or SYNCC9902_RS03810.
- 2-Oxoglutarate + 4-Hydroxy-L-glutamate <=> L-Glutamate + 4-Hydroxy-2-oxoglutarate in the cytosol. 4-Hydroxy-L-glutamate:2-oxoglutarate aminotransferase (EC 2.6.1.23), encoded by SYNCC9902_RS05930 and SYNCC9902_RS08960.
- L-Glutamate + H+ + L-3-Cyanoalanine => H2O + CO2 + gamma-Glutamyl-3-aminopropiononitrile in the cytosol. gamma-glutamyltranspeptidase family protein (EC 2.3.2.2), encoded by SYNCC9902_RS04025.
- H2O + ala-L-Thr-L <=> L-Alanine + L-Threonine in the cytosol. methionyl aminopeptidase, encoded by SYNCC9902_RS08655 or SYNCC9902_RS02830 or SYNCC9902_RS03810.
- H2O + Ala-Gln <=> L-Alanine + L-Glutamine in the cytosol. aminopeptidase (EC 3.4.13.18), encoded by SYNCC9902_RS08655 or SYNCC9902_RS02830 or SYNCC9902_RS03810.
- H2O + ala-L-asp-L <=> L-Alanine + L-Aspartate in the cytosol. aminopeptidase (EC 3.4.13.18), encoded by SYNCC9902_RS08655 or SYNCC9902_RS02830 or SYNCC9902_RS03810.
- H2O + Ala-His <=> L-Alanine + L-Histidine in the cytosol. aminopeptidase (EC 3.4.13.18), encoded by SYNCC9902_RS08655 or SYNCC9902_RS02830 or SYNCC9902_RS03810.
- H2O + H+ + met-L-ala-L <=> L-Alanine + L-Methionine in the cytosol. methionyl aminopeptidase, encoded by SYNCC9902_RS08655 or SYNCC9902_RS02830 or SYNCC9902_RS03810.
- H2O + Gly-Met <=> Glycine + L-Methionine in the cytosol. aminopeptidase (EC 3.4.13.18), encoded by SYNCC9902_RS08655 or SYNCC9902_RS02830 or SYNCC9902_RS03810.
- H2O + Gly-Leu <=> Glycine + L-Leucine in the cytosol. Gly-Leu aminopeptidase (EC 3.4.11.2), encoded by SYNCC9902_RS08655 or SYNCC9902_RS02830 or SYNCC9902_RS03810.
- H2O + gly-asn-L <=> Glycine + L-Asparagine in the cytosol. methionyl aminopeptidase, encoded by SYNCC9902_RS08655 or SYNCC9902_RS02830 or SYNCC9902_RS03810.
- H+ + ALCTT => CO2 + ACTN in the cytosol. 2-Acetolactate carboxy-lyase (EC 4.1.1.5), encoded by SYNCC9902_RS07610.
- NAD + TTP <=> NADP + H+ + dTDP in the cytosol. NAD kinase (dTTP) (EC 2.7.1.23), encoded by SYNCC9902_RS01370 and SYNCC9902_RS07525.
- 24 UDP-N-acetylglucosamine + Palmitoyllipoteichoic acid (n=24), linked, unsubstituted <=> 24 UDP + Palmitoyllipoteichoic acid (n=24), linked, N-acetyl-D-glucosamine in the cytosol. palmitoyl-lipoteichoic acid synthesis (n=24), linked, N-acetylglucosamine substituted (EC 2.7.8.-), encoded by SYNCC9902_RS10585.
- H2O + gly-pro-L => Glycine + L-Proline in the cytosol. methionyl aminopeptidase, encoded by SYNCC9902_RS08655 or SYNCC9902_RS02830 or SYNCC9902_RS03810.
- ATP + CoA + fa4 => PPi + AMP + fa4coa in the cytosol. FACOAL150(anteiso) (EC 6.2.1.3), encoded by SYNCC9902_RS03335.
- 24 UDP-N-acetylglucosamine + Anteisopentadecanoyllipoteichoic acid (n=24), linked, unsubstituted <=> 24 UDP + Anteisopentadecanoyllipoteichoic acid (n=24), linked, N-acetyl-D-glucosamine in the cytosol. anteisopentadecanoyl-lipoteichoic acid synthesis (n=24), linked, N-acetylglucosamine substituted (EC 2.7.8.-), encoded by SYNCC9902_RS10585.
- ATP + H2CO3 + AIR => ADP + Phosphate + H+ + 5'-Phosphoribosyl-4-carboxy-5-aminoimidazole in the cytosol. NCAIR synthetase and NCAIR mutase, encoded by SYNCC9902_RS05270 and SYNCC9902_RS10655.
- NADH + H+ + 14-methyl-trans-pentadec-2-enoyl-ACP => NAD + 14-methyl-pentadecanoyl-ACP in the cytosol. 14-methyl-trans-pentadec-2-enoyl-ACP:NAD+ oxidoreductase (A-specific) (EC 1.3.1.0), encoded by SYNCC9902_RS01175.
- H2O + AIR <=> 0.5 O2 + Phosphate + H+ + Glycolaldehyde + Toxopyrimidine in the cytosol. 4-amino-5-hydroxymethyl-2-methylpyrimidine synthetase, encoded by SYNCC9902_RS00770.
- Acetyl-CoA + Carboxybiotin-carboxyl-carrier protein => Malonyl-CoA + Holo-[carboxylase] in the cytosol. Acetyl-CoA:carbon-dioxide ligase (ADP-forming) (EC 6.4.1.2), encoded by SYNCC9902_RS04000 and SYNCC9902_RS08250.
- NADH + H+ + 10-methyl-trans-undec-2-enoyl-ACP => NAD + 10-methyl-undecanoyl-ACP in the cytosol. 10-methyl-trans-undec-2-enoyl-ACP:NAD+ oxidoreductase (A-specific) (EC 1.3.1.0), encoded by SYNCC9902_RS01175.
- Malonyl-acyl-carrierprotein- + 10-methyl-undecanoyl-ACP => CO2 + ACP + 12-methyl-3-oxo-tridecanoyl-ACP in the cytosol. 10-methyl-undecanoyl-ACP:malonyl-[acyl-carrier-protein] C-acyltransferase (decarboxylating) (EC 2.3.1.0), encoded by SYNCC9902_RS01480 and SYNCC9902_RS02325 and SYNCC9902_RS00780.
- NADPH + H+ + 12-methyl-3-oxo-tridecanoyl-ACP <=> NADP + 12-methyl-3-hydroxy-tridecanoyl-ACP in the cytosol. 12-methyl-3-oxo-tridecanoyl-ACP:NADP+ oxidoreductase (EC 1.1.1.0), encoded by SYNCC9902_RS08815.
- NADH + H+ + 6-methyl-trans-hept-2-enoyl-ACP => NAD + 6-methyl-heptanoyl-ACP in the cytosol. 6-methyl-trans-hept-2-enoyl-ACP:NAD+ oxidoreductase (A-specific) (EC 1.3.1.0), encoded by SYNCC9902_RS01175.
- Malonyl-acyl-carrierprotein- + 6-methyl-heptanoyl-ACP => CO2 + ACP + 8-methyl-3-oxo-nonanoyl-ACP in the cytosol. 6-methyl-heptanoyl-ACP:malonyl-[acyl-carrier-protein] C-acyltransferase (decarboxylating) (EC 2.3.1.0), encoded by SYNCC9902_RS02325 and SYNCC9902_RS01480 and SYNCC9902_RS00780.
- NADPH + H+ + 8-methyl-3-oxo-nonanoyl-ACP <=> NADP + 8-methyl-3-hydroxy-nonanoyl-ACP in the cytosol. 8-methyl-3-oxo-nonanoyl-ACP:NADP+ oxidoreductase (EC 1.1.1.0), encoded by SYNCC9902_RS08815.
- H+ + dATP + GMP <=> GDP + dADP in the cytosol. guanylate kinase (GMP:dATP), encoded by SYNCC9902_RS08735.
- => RNA transcription in the cytosol. RNA transcription, encoded by SYNCC9902_RS11620 and SYNCC9902_RS07650 and SYNCC9902_RS03010 and SYNCC9902_RS08480 and SYNCC9902_RS03065 and SYNCC9902_RS10000 and SYNCC9902_RS09010 and SYNCC9902_RS00830.
- O2 + 4 H+ + 4 Cytochrome c2+ <=> 2 H2O + 4 Cytochrome c3+ in the cytosol. Ferrocytochrome-c:oxygen oxidoreductase (EC 1.7.2.1, 1.9.3.1), encoded by SYNCC9902_RS08860 or SYNCC9902_RS08865 or SYNCC9902_RS08870.
- H2O + NAD + Aminoacetaldehyde => NADH + Glycine + 2 H+ in the cytosol. aldehyde dehydrogenase (aminoacetaldehyde, NAD), encoded by SYNCC9902_RS09280.
- H2O + Ala-Leu => L-Alanine + L-Leucine in the cytosol. aminopeptidase (EC 3.4.13.18), encoded by SYNCC9902_RS08655 or SYNCC9902_RS02830 or SYNCC9902_RS03810.
- ATP + CoA + fa12 => PPi + AMP + fa12coa in the cytosol. FACOAL170(anteiso) (EC 6.2.1.3), encoded by SYNCC9902_RS03335.
- O2 + 2-Octaprenyl-6-methoxyphenol => H2O + 2-Octaprenyl-6-methoxy-1,4-benzoquinone in the cytosol. 2-octaprenyl-6-methoxyphenol hydroxylase, encoded by SYNCC9902_RS04145.
- => Protein biosynthesis in the cytosol. Protein biosynthesis, encoded by SYNCC9902_RS09950 and SYNCC9902_RS10990 and SYNCC9902_RS05715 and SYNCC9902_RS09915 and SYNCC9902_RS06525 and SYNCC9902_RS09965 and SYNCC9902_RS09920 and SYNCC9902_RS05705 and SYNCC9902_RS00280 and SYNCC9902_RS09930 and SYNCC9902_RS08030 and SYNCC9902_RS02750 and SYNCC9902_RS04730 and SYNCC9902_RS08665 and SYNCC9902_RS10245 and SYNCC9902_RS07890 and SYNCC9902_RS09935 and SYNCC9902_RS00375 and SYNCC9902_RS09895 and SYNCC9902_RS10910 and SYNCC9902_RS10025 and SYNCC9902_RS09940 and SYNCC9902_RS09945 and SYNCC9902_RS09925 and SYNCC9902_RS06225 and SYNCC9902_RS09900 and SYNCC9902_RS12160 and SYNCC9902_RS10435 and SYNCC9902_RS05545 and SYNCC9902_RS00705 and SYNCC9902_RS02860 and SYNCC9902_RS04850 and SYNCC9902_RS10905 and SYNCC9902_RS10230 and SYNCC9902_RS12185 and SYNCC9902_RS09905 and SYNCC9902_RS01045 and SYNCC9902_RS07540 and SYNCC9902_RS09990 and SYNCC9902_RS10415 and SYNCC9902_RS05795 and SYNCC9902_RS06255 and SYNCC9902_RS09955 and SYNCC9902_RS02745 and SYNCC9902_RS09890 and SYNCC9902_RS11115 and SYNCC9902_RS00275 and SYNCC9902_RS06510 and SYNCC9902_RS09970 and SYNCC9902_RS05875 and SYNCC9902_RS11010 and SYNCC9902_RS03495 and SYNCC9902_RS11685 and SYNCC9902_RS10005 and SYNCC9902_RS10225 and SYNCC9902_RS07630 and SYNCC9902_RS11215 and SYNCC9902_RS11330 and SYNCC9902_RS09960 and SYNCC9902_RS09995 and SYNCC9902_RS10020 and SYNCC9902_RS05410 and SYNCC9902_RS05710 and SYNCC9902_RS05730 and SYNCC9902_RS10800 and SYNCC9902_RS10015 and SYNCC9902_RS09910 and SYNCC9902_RS04715 and SYNCC9902_RS10900 and SYNCC9902_RS03055 and SYNCC9902_RS09035 and SYNCC9902_RS09045 and SYNCC9902_RS09975 and SYNCC9902_RS08685.
- H2O + Adenosine 3-5-bisphosphate => Phosphate + AMP in the cytosol. Adenosine 3',5'-bisphosphate 3'-phosphohydrolase (EC 3.1.3.7), encoded by SYNCC9902_RS09055.
- ATP + D-Fructose <=> ADP + H+ + D-fructose-6-phosphate in the cytosol. ATP:D-fructose 6-phosphotransferase (EC 2.7.1.1, 2.7.1.4), encoded by SYNCC9902_RS00655 and SYNCC9902_RS08435.
- D-mannose-6-phosphate <=> D-fructose-6-phosphate in the cytosol. D-mannose-6-phosphate aldose-ketose-isomerase (EC 5.3.1.8), encoded by SYNCC9902_RS00810.
- D-glucose-6-phosphate <=> D-fructose-6-phosphate in the cytosol. D-glucose-6-phosphate aldose-ketose-isomerase (EC 5.3.1.9), encoded by SYNCC9902_RS05540.
- ALCTT <=> 2-Oxo-3-hydroxyisovalerate in the cytosol. 2-Acetolactate methylmutase (EC 5.4.99.3), encoded by SYNCC9902_RS07825.
- hexadecanoyl-acp + Malonyl-acyl-carrierprotein- => CO2 + ACP + 3-Oxooctodecanoyl-ACP in the cytosol. 3-Oxooctodecanoyl-ACP:malonyl-[acyl-carrier-protein] C-acyltransferase (decarboxylating) (EC 2.3.1.0), encoded by SYNCC9902_RS02325 and SYNCC9902_RS01480 and SYNCC9902_RS00780.
- NADPH + H+ + 3-Oxooctodecanoyl-ACP <=> NADP + 3-Hydroxyoctodecanoyl-ACP in the cytosol. 3-Hydroxyoctodecanoyl-ACP:NADP+ oxidoreductase (EC 1.1.1.0), encoded by SYNCC9902_RS08815.
- 24 UDP-N-acetylglucosamine + Isopentadecanoyllipoteichoic acid (n=24), linked, unsubstituted <=> 24 UDP + Isopentadecanoyllipoteichoic acid (n=24), linked, N-acetyl-D-glucosamine in the cytosol. isopentadecanoyl-lipoteichoic acid synthesis (n=24), linked, N-acetylglucosamine substituted (EC 2.7.8.-), encoded by SYNCC9902_RS10585.
- H2O + 5-Hydroxyisourate => CO2 + H+ + (R)-Allantoin in the cytosol. rxn04132, no gene assigned.
- 3 H2O + H2S + 3 Oxidizedferredoxin <=> 6 H+ + Sulfite + 3 Reducedferredoxin in the cytosol. sulphite reductase (EC 1.8.7.1), encoded by SYNCC9902_RS06230.
- 24 UDP-N-acetylglucosamine + Isoheptadecanoyllipoteichoic acid (n=24), linked, unsubstituted <=> 24 UDP + Isoheptadecanoyllipoteichoic acid (n=24), linked, N-acetyl-D-glucosamine in the cytosol. isoheptadecanoyl-lipoteichoic acid synthesis (n=24), linked, N-acetylglucosamine substituted (EC 2.7.8.-), encoded by SYNCC9902_RS10585.
- ATP + CoA + fa1 => PPi + AMP + fa1coa in the cytosol. FACOAL140(ISO) (EC 6.2.1.3), encoded by SYNCC9902_RS03335.
- NADH + H+ + 4-methyl-trans-pent-2-enoyl-ACP => NAD + 4-methyl-pentanoyl-ACP in the cytosol. 4-methyl-trans-pent-2-enoyl-ACP:NAD+ oxidoreductase (A-specific) (EC 1.3.1.0), encoded by SYNCC9902_RS01175.
- Malonyl-acyl-carrierprotein- + 4-methyl-pentanoyl-ACP => CO2 + ACP + 6-methyl-3-oxo-heptanoyl-ACP in the cytosol. 4-methyl-pentanoyl-ACP:malonyl-[acyl-carrier-protein] C-acyltransferase (decarboxylating) (EC 2.3.1.0), encoded by SYNCC9902_RS02325 and SYNCC9902_RS01480 and SYNCC9902_RS00780.
- NADPH + H+ + 6-methyl-3-oxo-heptanoyl-ACP <=> NADP + 6-methyl-3-hydroxy-heptanoyl-ACP in the cytosol. 6-methyl-3-oxo-heptanoyl-ACP:NADP+ oxidoreductase (EC 1.1.1.0), encoded by SYNCC9902_RS08815.
- NADH + H+ + 12-methyl-trans-tridec-2-enoyl-ACP => NAD + 12-methyl-tridecanoyl-ACP in the cytosol. 12-methyl-trans-tridec-2-enoyl-ACP:NAD+ oxidoreductase (A-specific) (EC 1.3.1.0), encoded by SYNCC9902_RS01175.
- Malonyl-acyl-carrierprotein- + 12-methyl-tridecanoyl-ACP => CO2 + ACP + 14-methyl-3-oxo-pentadecanoyl-ACP in the cytosol. 12-methyl-tridecanoyl-ACP:malonyl-[acyl-carrier-protein] C-acyltransferase (decarboxylating) (EC 2.3.1.0), encoded by SYNCC9902_RS01480 and SYNCC9902_RS02325 and SYNCC9902_RS00780.
- NADPH + H+ + 14-methyl-3-oxo-pentadecanoyl-ACP <=> NADP + 14-methyl-3-hydroxy-pentadecanoyl-ACP in the cytosol. 14-methyl-3-oxo-pentadecanoyl-ACP:NADP+ oxidoreductase (EC 1.1.1.0), encoded by SYNCC9902_RS08815.
- H2O + Glycerone-phosphate => Phosphate + Glycerone in the cytosol. Glycerone phosphate phosphohydrolase (alkaline optimum) (EC 3.1.3.1, 3.1.3.2), encoded by SYNCC9902_RS11795.
- H+ + Glycerol-3-phosphate + Palmitoyl-CoA => CoA + 1-hexadecanoyl-sn-glycerol 3-phosphate in the cytosol. glycerol-3-phosphate: acyl-coa acyltransferase (16:0) (EC 2.3.1.15), encoded by SYNCC9902_RS01485 and SYNCC9902_RS02885.
- Palmitoyl-CoA + 1-hexadecanoyl-sn-glycerol 3-phosphate => CoA + 1,2-dihexadecanoyl-sn-glycerol 3-phosphate in the cytosol. palmitoyl-1-acylglycerol-3-phosphate O-acyltransferase (EC 2.3.1.51), encoded by SYNCC9902_RS01470.
- 4a-Hydroxytetrahydrobiopterin <=> H2O + Dihydrobiopterin in the cytosol. 4a-hydroxytetrahydrobiopterin hydro-lyase (EC 4.2.1.96), encoded by SYNCC9902_RS06805 and SYNCC9902_RS08535.
- ATP + CoA + fa11 => PPi + AMP + fa11coa in the cytosol. FACOAL170(ISO) (EC 6.2.1.3), encoded by SYNCC9902_RS03335.
- 24 UDP-N-acetylglucosamine + Stearoyllipoteichoic acid (n=24), linked, unsubstituted <=> 24 UDP + Stearoyllipoteichoic acid (n=24), linked, N-acetyl-D-glucosamine in the cytosol. stearoyl-lipoteichoic acid synthesis (n=24), linked, N-acetylglucosamine substituted (EC 2.7.8.-), encoded by SYNCC9902_RS10585.
- ATP + CoA + fa3 => PPi + AMP + fa3coa in the cytosol. FACOAL150(ISO) (EC 6.2.1.3), encoded by SYNCC9902_RS03335.
- NAD + Dihydrolipoamide <=> NADH + H+ + Lipoamide in the cytosol. Dihydrolipoamide:NAD+ oxidoreductase (EC 1.8.1.4), encoded by SYNCC9902_RS07710 or SYNCC9902_RS07710.
- 24 UDP-N-acetylglucosamine + Isohexadecanoyllipoteichoic acid (n=24), linked, unsubstituted <=> 24 UDP + Isohexadecanoyllipoteichoic acid (n=24), linked, N-acetyl-D-glucosamine in the cytosol. isohexadecanoyl-lipoteichoic acid synthesis (n=24), linked, N-acetylglucosamine substituted (EC 2.7.8.-), encoded by SYNCC9902_RS10585.
- NADH + H+ + 8-methyl-trans-non-2-enoyl-ACP => NAD + 8-methyl-nonanoyl-ACP in the cytosol. 8-methyl-trans-non-2-enoyl-ACP:NAD+ oxidoreductase (A-specific) (EC 1.3.1.0), encoded by SYNCC9902_RS01175.
- Malonyl-acyl-carrierprotein- + 8-methyl-nonanoyl-ACP => CO2 + ACP + 10-methyl-3-oxo-undecanoyl-ACP in the cytosol. 8-methyl-nonanoyl-ACP:malonyl-[acyl-carrier-protein] C-acyltransferase (decarboxylating) (EC 2.3.1.0), encoded by SYNCC9902_RS01480 and SYNCC9902_RS02325 and SYNCC9902_RS00780.
- NADPH + H+ + 10-methyl-3-oxo-undecanoyl-ACP <=> NADP + 10-methyl-3-hydroxy-undecanoyl-ACP in the cytosol. 10-methyl-3-oxo-undecanoyl-ACP:NADP+ oxidoreductase (EC 1.1.1.0), encoded by SYNCC9902_RS08815.
- Phosphate + Glycogen <=> Glucose-1-phosphate + glycogen(n-1) in the cytosol. 1,4-alpha-glucan-branching enzyme, encoded by SYNCC9902_RS00855.
- H2O + 5-Hydroxyisourate => CO2 + H+ + Allantoin in the cytosol. rxn04133, no gene assigned.
- H2O + Acetamide => NH3 + Acetate in the cytosol. Acetamide amidohydrolase (EC 3.5.1.4), encoded by SYNCC9902_RS06640.
- 24 UDP-N-acetylglucosamine + Myristoyllipoteichoic acid (n=24), linked, unsubstituted <=> 24 UDP + Myristoyllipoteichoic acid (n=24), linked, N-acetyl-D-glucosamine in the cytosol. myristoyl-lipoteichoic acid synthesis (n=24), linked, N-acetylglucosamine substituted (EC 2.7.8.-), encoded by SYNCC9902_RS10585.
- H2O + Cystathionine => NH3 + Pyruvate + Homocysteine in the cytosol. Cystathionine L-homocysteine-lyase (deaminating) (EC 4.4.1.8), encoded by SYNCC9902_RS03365.
- TPP + ALCTT <=> Pyruvate + 2-Hydroxyethyl-ThPP in the cytosol. 2-Acetolactate pyruvate-lyase (carboxylating) (EC 2.2.1.6), encoded by SYNCC9902_RS08300 and SYNCC9902_RS03390.
- 2-Oxobutyrate + 2-Hydroxyethyl-ThPP <=> TPP + 2-Aceto-2-hydroxybutanoate in the cytosol. (S)-2-Aceto-2-hydroxybutanoate pyruvate-lyase (carboxylating) (EC 2.2.1.6), encoded by SYNCC9902_RS08300 and SYNCC9902_RS03390.
- NADH + H+ + trans-Octodec-2-enoyl-ACP => NAD + Octodecanoyl-ACP in the cytosol. trans-Octodec-2-enoyl-ACP:NAD+ oxidoreductase (A-specific) (EC 1.3.1.0), encoded by SYNCC9902_RS01175.
- 24 UDP-N-acetylglucosamine + Isotetradecanoyllipoteichoic acid (n=24), linked, unsubstituted <=> 24 UDP + Isotetradecanoyllipoteichoic acid (n=24), linked, N-acetyl-D-glucosamine in the cytosol. isotetradecanoyl-lipoteichoic acid synthesis (n=24), linked, N-acetylglucosamine substituted (EC 2.7.8.-), encoded by SYNCC9902_RS10585.
- O2 + 2 2-Octaprenylphenol => 2 2-Octaprenyl-6-hydroxyphenol in the cytosol. 2-octaprenylphenol hydroxylase, no gene assigned.
- NAD + 4-Hydroxy-benzylalcohol => NADH + H+ + p-Hydroxybenzaldehyde in the cytosol. 4-hydroxy-benzyl-alcohol dehydrogenase, no gene assigned.
- 2 Phosphatidylglycerol dioctadecanoyl => Glycerol + Stearoylcardiolipin (B. subtilis) in the cytosol. stearoyl-cardiolipin synthase, no gene assigned.
- H2O + trdox + Peptide-L-methionine <=> trdrd + Peptide-L-methionine (R)-S-oxide in the cytosol. peptide-methionine:thioredoxin-disulfide S-oxidoreductase (EC 1.8.4.12), encoded by SYNCC9902_RS00085 and SYNCC9902_RS02105.
- H2O2 + trdrd => 2 H2O + trdox in the cytosol. hydrogen peroxide reductase (thioredoxin) (EC 1.11.1.-), encoded by SYNCC9902_RS08965 and SYNCC9902_RS03635.